698958.3 (emmamglass/bacterialvaginosis_interactions): Propanoate metabolism
Organism: Gardnerella pickettii 00703Bmash
5 reactions and 6 genes.
The model file names no subsystems; reactions are grouped by the subsystem or pathway that their identifiers have in BiGG, VMH, KEGG or MetaCyc, so a group may be only a fragment of its pathway.
Identifiers like gvg:HMPREF0421_20527 are KEGG genes, often of other species, which seem to stand in for this genome's matching genes.

- 2-Hydroxybutyrate + NAD <-> 2-Oxobutyrate + NADH + H+ in the cytosol. 2-Hydroxybutyrate:NAD+ oxidoreductase (EC 1.1.1.27), encoded by gvg:HMPREF0421_20527 or gva:HMPREF0424_0663.
- CoA + 2-Oxobutyrate <-> Formate + Propionyl-CoA in the cytosol. 2-Oxobutanoate formate lyase (EC 2.3.1.-, 2.3.1.54), encoded by gvg:HMPREF0421_20633.
- Phosphate + Propionyl-CoA <-> CoA + Propionyl phosphate in the cytosol. PTAALT-RXN (EC 2.3.1.-, 2.3.1.222, 2.3.1.8), encoded by gvh:HMPREF9231_0975.
- Propionate + ATP <-> Propionyl phosphate + ADP in the cytosol. ATP:propanoate phosphotransferase (EC 2.7.2.1, 2.7.2.15), encoded by gvh:HMPREF9231_0976.
- 1,2-Propanediol + NAD <-> NADH + H+ + L-Lactaldehyde in the cytosol. Propane-1,2-diol:NAD+ oxidoreductase (EC 1.1.1.77), encoded by gvh:HMPREF9231_0868.

Genes: gvg:HMPREF0421_20527, gva:HMPREF0424_0663, gvh:HMPREF9231_0868, gvh:HMPREF9231_0976, gvh:HMPREF9231_0975, gvg:HMPREF0421_20633